One subsystem of PlantCoreMetabolism v1.3.0 (cropsinsilico/ODE_FBA_Photosynthesis2021), a genome-scale metabolic model of an organism or community that the file does not name: 6 reactions and 11 genes.

reaction | equation | compartment | EC | gene rule | PMID
ANTHRANSYN-RXN:Anthranilate synthase | Chorismate + L-Glutamine <=> H+ + Pyruvate + L-Glutamate + Anthranilate | plastid | 4.1.3.27 | Glyma.16G058800 or Glyma.18G028800 or Glyma.07G175000 or Glyma.20G012200 or Glyma.18G028900 | -
PRTRANS-RXN:Anthranilate phosphoribosyltransferase | 0.45 bPPI + 0.65 H+ + 0.55 PPi + N-5-PHOSPHORIBOSYL-ANTHRANILATE <=> Anthranilate + 0.8 PRPP + 0.2 aPRPP | plastid | 2.4.2.18 | Glyma.04G184900 | -
PRAISOM-RXN:Phosphoribosylanthranilate isomerase | N-5-PHOSPHORIBOSYL-ANTHRANILATE => CARBOXYPHENYLAMINO-DEOXYRIBULOSE-P | plastid | 5.3.1.24 | Glyma.18G026400 | -
IGPSYN-RXN:NIL | CARBOXYPHENYLAMINO-DEOXYRIBULOSE-P + H+ => CARBON-DIOXIDE + H2O + INDOLE-3-GLYCEROL-P | plastid | 4.1.1.48 | - | -
RXN0-2381:NIL | INDOLE-3-GLYCEROL-P <=> indol + Glyceraldehyde3-phosphate | plastid | 4.1.2.- | Glyma.19G160800 or Glyma.09G101000 or Glyma.03G158400 or Glyma.08G312300 | -
RXN0-2382:NIL | indol + L-Serine => L-Tryptophan + H2O | plastid | 4.2.1.20 | Glyma.03G158400 or Glyma.19G160800 or Glyma.09G101000 or Glyma.08G312300 | -

Genes: Glyma.16G058800, Glyma.18G028800, Glyma.07G175000, Glyma.20G012200, Glyma.18G028900, Glyma.19G160800, Glyma.09G101000, Glyma.03G158400, Glyma.08G312300, Glyma.18G026400, Glyma.04G184900

Subsystem: tryptophanbiosynthesis